Organism: Saccharomyces cerevisiae
Category: Metabolite Pathway / Metabolic

Summary
The biosynthesis of cardiolipin (CL) begins in the endoplasmic reticulum. Glycerone phosphate interacts with an NADPH resulting in the release of NADP and glycerol 3-phosphate. Glycerol 3-phosphate reacts with glycerol-3-phosphate O-acyltransferase resulting in the release of 1-acyl-sn-glycerol 3-phosphate (lysophosphatidic acid or LysoPA). The resulting compound reacts with an acyl-CoA via lysophosphatidate acyltransferase, resulting in the release of a phosphatidic acid (PA or 1,2-diacyl-sn-glycerol 3-phosphate). Phosphatidic acid is transported to the mitochondrial outer membrane. Once in, it gets transported into the mitochondrial inner membrane. The phosphatidic acid reacts with cytidine triphosphate through a phosphatidate cytidyltransferase resulting in the release of a CDP-diacylglycerol (CDP-DG). The resulting compound reacts with a glycerol 3-phosphate through a CDP-diacylglycerol-glycerol-3-phosphate 3-phosphatidyltransferase resulting in the release of cytidine monophosphate and phosphatidylglycerophosphate (PGP). PGP reacts with phosphatidylglycerophosphatase GEP4 resulting in the release of phosphatidylglycerol (PG). PG reacts with a CDP-DG through a cardiolipin synthase resulting in the release of CL and cytidine monophosphate. Cardiolipin remodelling begins with the removal of an acyl chain to form 1-monolysocardiolipin (1-MLCL) via the lipase Cld1p. This is followed by the enzyme Taz1p transferring an acyl chain from a phospholipid (e.g. phosphatidylcholine) to reform cardiolipin.

Reactions
1. Hydrogen Ion + Glycerone phosphate + NADPH => NADP + Glycerol 3-phosphate
2. (2E)-Hexadecenoyl-CoA + Glycerol 3-phosphate => Coenzyme A + 1-palmitoylglycerol 3-phosphate; catalysed by Glycerol-3-phosphate O-acyltransferase (GPT2, SCT1)
3. Palmityl-CoA + 1-palmitoylglycerol 3-phosphate => Coenzyme A + PA(14:0/16:1(11Z)); catalysed by oleoyl-CoA: lysophosphatidate acyltransferase (LOA1, ALE1, TGL4, SLC1, TGL5)
4. Transport: PA(14:0/16:1(11Z)) [Mitochondrial Outer Membrane] => PA(14:0/16:1(11Z)) [Inner Membrane]; transporter: Ups1/Mdm35p heterodimer (UPS1, MDM35)
5. Transport: PA(14:0/16:1(11Z)) [Endoplasmic Reticulum] => PA(14:0/16:1(11Z)) [Mitochondrial Outer Membrane]; transporter: ERMES COMPLEX (MMM1, MDM12, MDM10, MDM34)
6. PA(14:0/16:1(11Z)) + Cytidine triphosphate + Hydrogen Ion => CDP-DG(14:0/16:1(11Z)) + Pyrophosphate; catalysed by Phosphatidate cytidylyltransferase (CDS1, TAM41); EC 2.7.7.41
7. CDP-DG(14:0/16:1(11Z)) + Glycerol 3-phosphate => Cytidine monophosphate + Hydrogen Ion + PGP(14:0/16:1(11Z)); catalysed by CDP-diacylglycerol--glycerol-3-phosphate 3-phosphatidyltransferase (PGS1); EC 2.7.8.5
8. Water + PGP(14:0/16:1(11Z)) => PG(14:0/16:1(11Z)) + Phosphate; catalysed by Phosphatidylglycerophosphatase GEP4, mitochondrial (GEP4); EC 3.1.3.27
9. CDP-DG(18:1(11Z)/22:1(9Z)) + PG(14:0/16:1(11Z)) => Cytidine monophosphate + Hydrogen Ion + CL(14:0/16:1(11Z)/18:1(11Z)/22:1(9Z)); catalysed by Cardiolipin synthase (CMP-forming) (CRD1); EC 2.7.8.41
10. CL(14:0/16:1(11Z)/18:1(11Z)/22:1(9Z)) => CL(14:0/16:1(11Z)/18:1(11Z)/22:1(9Z)) (the change is not specified)
11. CL(14:0/16:1(11Z)/18:1(11Z)/22:1(9Z)) => 1-MLCL(0:0/16:0/16:0/16:0); catalysed by lipase Cldp1 (CENPK1137D_3078)
12. 1-MLCL(0:0/16:0/16:0/16:0) => 2-MLCL(16:0/16:0/16:0/0:0)
13. 2-MLCL(16:0/16:0/16:0/0:0) => 2-MLCL(16:0/16:0/16:0/0:0) (the change is not specified)
14. 2-MLCL(16:0/16:0/16:0/0:0) => CL(14:0/16:1(11Z)/18:1(11Z)/22:1(9Z)); catalysed by transacylase Taz1p (CENPK1137D_1833)

Proteins
Glycerol-3-phosphate O-acyltransferase 2 (GPT2, P36148); Glycerol-3-phosphate O-acyltransferase 1 (SCT1, P32784); acyl-CoA:lyso-phospholipid acyltransferase (ALE1, Q08548); Probable 1-acyl-sn-glycerol-3-phosphate acyltransferase (SLC1, P33333); Lipase 4 (TGL4, P36165); Lysophosphatidic acid:oleoyl-CoA acyltransferase 1 (LOA1, Q06508); Lipase 5 (TGL5, Q12043); CDP-diacylglycerol--glycerol-3-phosphate 3-phosphatidyltransferase (PGS1, P25578); Phosphatidate cytidylyltransferase, mitochondrial (TAM41, P53230); Phosphatidylglycerophosphatase GEP4, mitochondrial (GEP4, P38812); Protein UPS1, mitochondrial (UPS1, Q05776); Mitochondrial distribution and morphology protein 34 (MDM34, P53083); Phosphatidate cytidylyltransferase (CDS1, P38221); Mitochondrial distribution and morphology protein 35 (MDM35, O60200); Maintenance of mitochondrial morphology protein 1 (MMM1, P41800); Mitochondrial distribution and morphology protein 10 (MDM10, P18409); Mitochondrial distribution and morphology protein 12 (MDM12, Q92328); Cardiolipin synthase (CMP-forming) (CRD1, Q07560); lipase Cldp1 (CENPK1137D_3078, N1P9W4); transacylase Taz1p (CENPK1137D_1833, N1NWI7)

Metabolites
(2E)-Hexadecenoyl-CoA; 1-MLCL(0:0/16:0/16:0/16:0); 1-palmitoylglycerol 3-phosphate; 2-MLCL(16:0/16:0/16:0/0:0); CDP-DG(14:0/16:1(11Z)); CDP-DG(18:1(11Z)/22:1(9Z)); CL(14:0/16:1(11Z)/18:1(11Z)/22:1(9Z)); Coenzyme A; Cytidine monophosphate; Cytidine triphosphate; Glycerol 3-phosphate; Glycerone phosphate; Hydrogen Ion; NADP; NADPH; PA(14:0/16:1(11Z)); PG(14:0/16:1(11Z)); PGP(14:0/16:1(11Z)); Palmityl-CoA; Phosphate; Pyrophosphate; Water

References
PMID 8196651, PMID 7961476, PMID 15210723, PMID 7476212, PMID 8789261, PMID 9169874, PMID 11544256, PMID 8196765, PMID 24374639, PMID 7608137, PMID 1332308, PMID 8972579, PMID 8203164

Pathway: Cardiolipin Biosynthesis CL(14:0/16:1(11Z)/18:1(11Z)/22:1(9Z)) (SMP0008255, PW009113)